One subsystem of IAI1 (AuReMe/MeneVal), a genome-scale metabolic model of an organism or community that the file does not name: 7 reactions and 22 genes.

1. dihydro-orotase
   (S)-dihydroorotate + H2O <=> H+ + N-carbamoyl-L-aspartate  (cytosol)
   Genes: ECIAI1_1097

2. aspartate carbamoyltransferase
   L-aspartate + carbamoyl phosphate <=> H+ + phosphate + N-carbamoyl-L-aspartate  (cytosol)
   Genes: (ECIAI1_4476) or (ECIAI1_4477) or (ECIAI1_0034) or (ECIAI1_2990)

3. GMP synthetase (glutamine aminotransferase)
   L-glutamine + H2O => L-glutamate + ammonium  (cytosol)
   Genes: (ECIAI1_0034) or (ECIAI1_0651) or (ECIAI1_2095) or (ECIAI1_0033) or (ECIAI1_2093) or (ECIAI1_1536) or (ECIAI1_3360) or (ECIAI1_3361) or (ECIAI1_2888) or (ECIAI1_0488) or (ECIAI1_2559) or (ECIAI1_2516) or (ECIAI1_3006) or (ECIAI1_2223)

4. orotate phosphoribosyltransferase
   orotidine 5'-phosphate + diphosphate <=> 5-phospho-α-D-ribose 1-diphosphate + orotate  (cytosol)
   Genes: ECIAI1_3813

5. orotidine-5'-phosphate decarboxylase
   H+ + orotidine 5'-phosphate => CO2 + UMP  (cytosol)
   Genes: (ECIAI1_1304) or (ECIAI1_4429)

6. carbamoyl phosphate synthetase small subunit, glutamine amidotransferase
   2 ATP + hydrogencarbonate + ammonium => 2 ADP + phosphate + carbamoyl phosphate + 2 H+  (cytosol)
   Genes: (ECIAI1_0033) or (ECIAI1_0034)

7. dihydro-orotate oxidase, FMN-linked
   fumarate + (S)-dihydroorotate => orotate + succinate  (cytosol)
   Genes: (ECIAI1_0986) or (ECIAI1_1097)

Genes: ECIAI1_4476, ECIAI1_4477, ECIAI1_0034, ECIAI1_2990, ECIAI1_1097, ECIAI1_0651, ECIAI1_2095, ECIAI1_0033, ECIAI1_2093, ECIAI1_1536, ECIAI1_3360, ECIAI1_3361, ECIAI1_2888, ECIAI1_0488, ECIAI1_2559, ECIAI1_2516, ECIAI1_3006, ECIAI1_2223, ECIAI1_3813, ECIAI1_1304, ECIAI1_4429, ECIAI1_0986

Subsystem: UMP biosynthesis II